Alanine, aspartate and glutamate metabolism in Lactiplantibacillus plantarum DOMLa
Subsystem of Lactobacillus plantarum DOMLa (Tjmoutinho/Lactobacillus), a genome-scale metabolic model of Lactiplantibacillus plantarum DOMLa. It holds 14 reactions and 20 genes.
The model file names no subsystems; reactions are grouped by the subsystem or pathway that their identifiers have in BiGG, VMH, KEGG or MetaCyc, so a group may be only a fragment of its pathway.

reaction | equation | compartment | EC | gene rule | PMID
Succinate-semialdehyde:NADP+ oxidoreductase | H2O + NADP + 4-Oxobutanoate => NADPH + Succinate + 2 H+ | cytosol | 1.2.1.16, 1.2.1.79 | 1300221_._4_._peg_._2576 | -
N-Acetyl-L-aspartate amidohydrolase | H2O + N-Acetyl-L-aspartate <=> Acetate + L-Aspartate | cytosol | 3.5.1.15 | 1300221_._4_._peg_._2188 | -
L-aspartate:L-glutamine amido-ligase (AMP-forming) | H2O + ATP + L-Aspartate + L-Glutamine => PPi + AMP + L-Glutamate + 2 H+ + L-Asparagine | cytosol | 6.3.5.4 | 1300221_._4_._peg_._2571 or 1300221_._4_._peg_._847 | -
L-Glutamate:ammonia ligase (ADP-forming) | ATP + NH3 + L-Glutamate => ADP + Phosphate + L-Glutamine + H+ | cytosol | 6.3.1.2 | 1300221_._4_._peg_._1375 | -
L-Glutamate:NADP+ oxidoreductase (deaminating) | H2O + NADP + L-Glutamate <=> NADPH + NH3 + 2-Oxoglutarate + H+ | cytosol | 1.4.1.3, 1.4.1.4 | 1300221_._4_._peg_._1055 | -
L-Aspartate:2-oxoglutarate aminotransferase | 2-Oxoglutarate + L-Aspartate <=> L-Glutamate + Oxaloacetate | cytosol | 2.6.1.1 | 1300221_._4_._peg_._1126 or 1300221_._4_._peg_._1221 or 1300221_._4_._peg_._1223 or 1300221_._4_._peg_._1516 or 1300221_._4_._peg_._2243 or 1300221_._4_._peg_._2244 or 1300221_._4_._peg_._756 | -
L-glutamate 1-carboxy-lyase (4-aminobutanoate-forming) | L-Glutamate + H+ => CO2 + GABA | cytosol | 4.1.1.15 | 1300221_._4_._peg_._2852 | -
L-Asparagine amidohydrolase | H2O + L-Asparagine => NH3 + L-Aspartate | cytosol | 3.5.1.1, 3.5.1.38 | 1300221_._4_._peg_._2289 | -
L-Aspartate:ammonia ligase (AMP-forming) | ATP + NH3 + L-Aspartate => PPi + AMP + 2 H+ + L-Asparagine | cytosol | 6.3.1.1, 6.3.5.4 | 1300221_._4_._peg_._826 | -
L-Citrulline:L-aspartate ligase (AMP-forming) | ATP + L-Aspartate + Citrulline <=> PPi + AMP + 2 H+ + L-Argininosuccinate | cytosol | 6.3.4.5 | 1300221_._4_._peg_._667 | -
2-(Nomega-L-arginino)succinate arginine-lyase (fumarate-forming) | L-Argininosuccinate <=> L-Arginine + Fumarate | cytosol | 4.3.2.1 | 1300221_._4_._peg_._668 | -
L-Aspartate ammonia-lyase | L-Aspartate <=> NH3 + Fumarate | cytosol | 3.5.1.38, 4.3.1.1 | 1300221_._4_._peg_._2369 | -
Succinate-semialdehyde:NAD+ oxidoreductase | H2O + NAD + 4-Oxobutanoate => NADH + Succinate + 2 H+ | cytosol | 1.2.1.16, 1.2.1.24 | 1300221_._4_._peg_._2576 | -
Carbon-dioxide:ammonia ligase (ADP-forming,carbamate-phosphorylating) | H2O + 2 ATP + CO2 + NH3 <=> 2 ADP + Phosphate + 3 H+ + Carbamoylphosphate | cytosol | 6.3.4.16, 6.3.4.16- | 1300221_._4_._peg_._419 | -

Genes: 1300221_._4_._peg_._2576, 1300221_._4_._peg_._2571, 1300221_._4_._peg_._847, 1300221_._4_._peg_._668, 1300221_._4_._peg_._2188, 1300221_._4_._peg_._826, 1300221_._4_._peg_._1375, 1300221_._4_._peg_._419, 1300221_._4_._peg_._1055, 1300221_._4_._peg_._1126, 1300221_._4_._peg_._1221, 1300221_._4_._peg_._1223, 1300221_._4_._peg_._1516, 1300221_._4_._peg_._2243, 1300221_._4_._peg_._2244, 1300221_._4_._peg_._756, 1300221_._4_._peg_._2852, 1300221_._4_._peg_._667, 1300221_._4_._peg_._2289, 1300221_._4_._peg_._2369